Cardiolipin Biosynthesis CL(16:0/22:5(7Z,10Z,13Z,16Z,19Z)/22:5(4Z,7Z,10Z,13Z,16Z)/22:5(7Z,10Z,13Z,16Z,19Z)) (SMP0092905, PW093926)

Organism: Rattus norvegicus
Category: Metabolite Pathway / Metabolic

Summary:
Cardiolipin (CL) is an important component of the inner mitochondrial membrane where it constitutes about 20% of the total lipid composition. It is essential for the optimal function of numerous enzymes that are involved in mitochondrial energy metabolism (Wikipedia). Cardiolipin biosynthesis occurs mainly in the mitochondria, but there also exists an alternative synthesis route for CDP-diacylglycerol that takes place in the endoplasmic reticulum. This second route may supplement this pathway. All membrane-localized enzymes are coloured dark green in the image. First, dihydroxyacetone phosphate (or glycerone phosphate) from glycolysis is used by the cytosolic enzyme glycerol-3-phosphate dehydrogenase [NAD(+)] to synthesize sn-glycerol 3-phosphate. Second, the mitochondrial outer membrane enzyme glycerol-3-phosphate acyltransferase esterifies an acyl-group to the sn-1 position of sn-glycerol 3-phosphate to form 1-acyl-sn-glycerol 3-phosphate (lysophosphatidic acid or LPA). Third, the enzyme 1-acyl-sn-glycerol-3-phosphate acyltransferase converts LPA into phosphatidic acid (PA or 1,2-diacyl-sn-glycerol 3-phosphate) by esterifying an acyl-group to the sn-2 position of the glycerol backbone. PA is then transferred to the inner mitochondrial membrane to continue cardiolipin synthesis. Fourth, magnesium-dependent phosphatidate cytidylyltransferase catalyzes the conversion of PA into CDP-diacylglycerol. Fifth, CDP-diacylglycerol--glycerol-3-phosphate 3-phosphatidyltransferase synthesizes phosphatidylglycerophosphate (PGP). Sixth, phosphatidylglycerophosphatase and protein-tyrosine phosphatase dephosphorylates PGP to form phosphatidylglycerol (PG). Last, cardiolipin synthase catalyzes the synthesis of cardiolipin by transferring a phosphatidyl group from a second CDP-diacylglycerol to PG. It requires a divalent metal cation cofactor.

Reactions and transport:
1. NADH + Dihydroxyacetone phosphate + Hydrogen Ion => NAD + Glycerol 3-phosphate; catalysed by Glycerol-3-phosphate dehydrogenase [NAD(+)], cytoplasmic (Gpd1l)
2. Palmityl-CoA + Glycerol 3-phosphate => Coenzyme A + LPA(16:0/0:0); catalysed by Glycerol-3-phosphate acyltransferase 2, mitochondrial (Gpat2)
3. Clupanodonoyl-CoA + LPA(16:0/0:0) => Coenzyme A + PA(16:0/22:5(7Z,10Z,13Z,16Z,19Z)); catalysed by 1-acylglycerol-3-phosphate O-acyltransferase 1
4. Transport: PA(16:0/22:5(7Z,10Z,13Z,16Z,19Z)) [Mitochondrial Outer Membrane] => PA(16:0/22:5(7Z,10Z,13Z,16Z,19Z)) [Mitochondrial Inner Membrane]
5. PA(16:0/22:5(7Z,10Z,13Z,16Z,19Z)) + Cytidine triphosphate => CDP-DG(16:0/22:5(7Z,10Z,13Z,16Z,19Z)) + Pyrophosphate; catalysed by Phosphatidate cytidylyltransferase (Cds2); EC 2.7.7.41
6. CDP-DG(16:0/22:5(7Z,10Z,13Z,16Z,19Z)) + Glycerol 3-phosphate => Cytidine monophosphate + PGP(16:0/22:5(7Z,10Z,13Z,16Z,19Z)); catalysed by CDP-diacylglycerol--glycerol-3-phosphate 3-phosphatidyltransferase (Pgs1); EC 2.7.8.5
7. Water + PGP(16:0/22:5(7Z,10Z,13Z,16Z,19Z)) => PG(16:0/22:5(7Z,10Z,13Z,16Z,19Z)) + Phosphate; catalysed by Phosphatidylglycerophosphatase and protein-tyrosine phosphatase 1 (Ptpmt1)
8. PG(16:0/22:5(7Z,10Z,13Z,16Z,19Z)) + CDP-DG(22:5(4Z,7Z,10Z,13Z,16Z)/22:5(7Z,10Z,13Z,16Z,19Z)) => Cytidine monophosphate + CL(16:0/22:5(7Z,10Z,13Z,16Z,19Z)/22:5(4Z,7Z,10Z,13Z,16Z)/22:5(7Z,10Z,13Z,16Z,19Z)); catalysed by Cardiolipin synthase (CMP-forming) (Crls1)

Linked pathways:
Glycolysis via Dihydroxyacetone phosphate

Proteins:
Phosphatidate cytidylyltransferase (Cds2, G3V8W2); Phosphatidylglycerophosphatase and protein-tyrosine phosphatase 1 (Ptpmt1, G3V7B6); CDP-diacylglycerol--glycerol-3-phosphate 3-phosphatidyltransferase (Pgs1, D4A5W8); Cardiolipin synthase (CMP-forming) (Crls1, Q5U2V5); Glycerol-3-phosphate dehydrogenase [NAD(+)] (Gpd1l, D3ZAP9); Glycerol-3-phosphate acyltransferase 2, mitochondrial (Gpat2, D3ZI76); 1-acylglycerol-3-phosphate O-acyltransferase 1

Metabolites:
CDP-DG(16:0/22:5(7Z,10Z,13Z,16Z,19Z)); CDP-DG(22:5(4Z,7Z,10Z,13Z,16Z)/22:5(7Z,10Z,13Z,16Z,19Z)); CL(16:0/22:5(7Z,10Z,13Z,16Z,19Z)/22:5(4Z,7Z,10Z,13Z,16Z)/22:5(7Z,10Z,13Z,16Z,19Z)); Clupanodonoyl-CoA; Coenzyme A; Cytidine monophosphate; Cytidine triphosphate; Dihydroxyacetone phosphate; Glycerol 3-phosphate; Hydrogen Ion; LPA(16:0/0:0); NAD; NADH; PA(16:0/22:5(7Z,10Z,13Z,16Z,19Z)); PG(16:0/22:5(7Z,10Z,13Z,16Z,19Z)); PGP(16:0/22:5(7Z,10Z,13Z,16Z,19Z)); Palmityl-CoA; Phosphate; Pyrophosphate; Water

References:
PMID 15057822, PMID 22673903, PMID 15489334, PMID 15632090